pentachlorophenol degradation in an organism or community that the file does not name
Subsystem of CAG-269_sp904384245 (ParkinsonLab/Chicken_microbiome), a genome-scale metabolic model of an organism or community that the file does not name. It holds 3 reactions and 1 gene.

1. 3-oxoadipate:NAD+ oxidoreductase (rxn02141_c0), EC 1.3.1.32
   H+ + NADH + Maleylacetate -> NAD + 3-Oxoadipate  (cytosol)
   Genes: k141_343_1_1158

2. 3-oxoadipate:NADP+ oxidoreductase (rxn02142_c0), EC 1.3.1.32
   H+ + NADPH + Maleylacetate -> NADP + 3-Oxoadipate  (cytosol)
   Genes: k141_343_1_1158

3. maleylacetate reductase (rxn16086_c0), EC 1.3.1.32
   H+ + NADH + 5-Methylmaleylacetate -> NAD + 2-Methyl-3-oxoadipate  (cytosol)
   Genes: k141_343_1_1158